One subsystem of AGORA2 Staphylococcus aureus M0994, a genome-scale metabolic model of Staphylococcus aureus M0994, version 2.01: 22 reactions and 23 genes.

1. aspartate kinase, irreversible
   L-aspartate + ATP => 4-Phospho-L-aspartate + ADP  (cytosol)
   Genes: 1169258.3.789.peg or 1169258.3.853.peg

2. aspartate-semialdehyde dehydrogenase, EC 1.2.1.11
   L-Aspartate 4-semialdehyde + NADP+ + phosphate <=> 4-Phospho-L-aspartate + H+ + NADPH  (cytosol)
   Genes: 1169258.3.854_2.peg

3. choline dehydrogenase, EC 1.1.1.-, 1.1.1.1
   Choline + NAD+ => betaine aldehyde + H+ + NADH  (cytosol)
   Genes: WUQ_RS14720

4. betaine-aldehyde dehydrogenase, EC 1.2.1.8
   betaine aldehyde + H2O + NAD+ => glycine betaine + 2 H+ + NADH  (cytosol)
   Genes: WUQ_RS14725

5. betaine-aldehyde dehydrogenase, EC 1.2.1.8
   betaine aldehyde + H2O + NADP+ => glycine betaine + 2 H+ + NADPH  (cytosol)
   Genes: WUQ_RS14725

6. glycerate dehydrogenase, EC 1.1.1.29
   H+ + 3-hydroxypyruvate + NADH <=> D-glycerate + NAD+  (cytosol)
   Genes: WUQ_RS13200 or WUQ_RS06050

7. Glycerate dehydrogenase (NADP), EC 1.1.1.79, 1.1.1.81
   H+ + 3-hydroxypyruvate + NADPH <=> D-glycerate + NADP+  (cytosol)
   Genes: WUQ_RS06050 or WUQ_RS13200

8. homoserine dehydrogenase (NADH), EC 1.1.1.3
   L-homoserine + NAD+ <=> L-Aspartate 4-semialdehyde + H+ + NADH  (cytosol)
   Genes: 1169258.3.790.peg

9. homoserine dehydrogenase (NADPH), EC 1.1.1.3
   L-homoserine + NADP+ <=> L-Aspartate 4-semialdehyde + H+ + NADPH  (cytosol)
   Genes: 1169258.3.790.peg

10. homoserine kinase, EC 2.7.1.39
   ATP + L-homoserine => ADP + H+ + O-phosphonato-L-homoserine(2-)  (cytosol)
   Genes: 1169258.3.792_6.peg

11. Threonine Synthase, EC 4.2.3.1
   H2O + O-phosphonato-L-homoserine(2-) => phosphate + L-threonine  (cytosol)
   Genes: 1169258.3.791.peg

12. Threonine aldolase
   L-threonine => Acetaldehyde + Glycine  (cytosol)
   Genes: 1169258.3.778.peg

13. glycine-cleavage complex, EC 1.4.4.2
   Glycine + H+ + Lipoylprotein => S-Aminomethyldihydrolipoylprotein + CO2  (cytosol)
   Genes: WUQ_RS09345 or WUQ_RS09350

14. glycine cleavage complex, EC 2.1.2.10
   S-Aminomethyldihydrolipoylprotein + 5,6,7,8-Tetrahydrofolate => Dihydrolipolprotein + 5,10-Methylenetetrahydrofolate + Ammonium  (cytosol)
   Genes: WUQ_RS09355 and WUQ_RS05565

15. glycine-cleavage complex, EC 1.8.1.4
   Dihydrolipolprotein + NAD+ => H+ + Lipoylprotein + NADH  (cytosol)
   Genes: (unknown gene and WUQ_RS05565) or (WUQ_RS09345 and WUQ_RS09350 and WUQ_RS05565)

16. Glycine Hydroxymethyltransferase, Reversible, EC 2.1.2.1
   L-serine + 5,6,7,8-Tetrahydrofolate <=> Glycine + H2O + 5,10-Methylenetetrahydrofolate  (cytosol)
   Genes: 1169258.3.1621.peg

17. glycine C-acetyltransferase irreversible
   Acetyl-CoA + Glycine => L-2-amino-3-oxobutanoic acid + CoA  (cytosol)
   Genes: 1169258.3.39_4.peg

18. L-threonine dehydrogenase, EC 1.1.1.103
   NAD+ + L-threonine => L-2-amino-3-oxobutanoic acid + H+ + NADH  (cytosol)
   Genes: 1169258.3.42.peg

19. L-Threonine Deaminase, EC 4.3.1.19
   L-threonine => 2-Oxobutanoate + Ammonium  (cytosol)
   Genes: 1169258.3.1570_3.peg or 1169258.3.896_2.peg

20. 3-Phospho-D-glycerateNAD+ 2-oxidoreductase, EC 1.1.1.95
   3-Phospho-D-glycerate + NAD+ <=> 3-phosphonatooxypyruvate(3-) + H+ + NADH  (cytosol)
   Genes: WUQ_RS10285

21. Phosphoserine Transaminase, EC 2.6.1.52
   3-phosphonatooxypyruvate(3-) + L-glutamate => 2-Oxoglutarate + O-Phospho-L-serine  (cytosol)
   Genes: 1169258.3.1250_3.peg

22. Phosphoserine Phosphatase (L-Serine), EC 3.1.3.3
   H2O + O-Phospho-L-serine => phosphate + L-serine  (cytosol)
   Genes: 1169258.3.1252_4.peg

Subsystem: Glycine, serine, alanine, and threonine metabolism